Path2Models BMID000000140470: Butanoate metabolism
Organism: Shewanella loihica (strain ATCC BAA-1088 / PV-4)
27 reactions and 47 genes.
The model assigns no subsystems; reactions are grouped by the KEGG pathway of their KEGG reaction, so a group may be only a fragment of its pathway. Arrows are two-way because the pipeline did not curate directions.

- H(+) + crotonoyl-CoA(4-) + FADH2 ⇌ H(+) + butanoyl-CoA + FAD in the intracellular. Butanoyl-CoA:oxygen 2-oxidoreductase (EC 1.3.3.6, 1.3.8.1, 1.3.8.7, 1.3.99.-, 1.3.99.2, 1.3.99.3), encoded by Shew_2108 or Shew_2868 or Shew_2860 or Shew_3003.
- H(+) + NADH(2-) + crotonoyl-CoA(4-) ⇌ butanoyl-CoA + NAD(+) in the intracellular. Butanoyl-CoA:(acceptor) 2,3-oxidoreductase (EC 1.3.1.44, 1.3.8.1, 1.3.99.2), encoded by Shew_2868 or Shew_2108 or Shew_2860 or Shew_3003.
- H(+) + NADH(2-) + butanoyl-CoA ⇌ butanal + CoA + NAD(+) in the intracellular. butanal:NAD+ oxidoreductase (CoA-acylating) (EC 1.2.1.10, 1.2.1.57), encoded by Shew_1910.
- H(+) + butanal + NADPH ⇌ butan-1-ol + NADP(+) in the intracellular. R03545 (EC 1.1.1.-), no gene assigned.
- H(+) + NADH(2-) + butanal ⇌ butan-1-ol + NAD(+) in the intracellular. R03544 (EC 1.1.1.-), no gene assigned.
- H(+) + NADH(2-) + acetoacetyl-CoA(4-) ⇌ (S)-3-hydroxybutanoyl-CoA(4-) + NAD(+) in the intracellular. (S)-3-Hydroxybutanoyl-CoA:NAD+ oxidoreductase (EC 1.1.1.157, 1.1.1.211, 1.1.1.35), encoded by Shew_0019 or Shew_2425 or Shew_2864.
- H2O + crotonoyl-CoA(4-) ⇌ (S)-3-hydroxybutanoyl-CoA(4-) in the intracellular. (S)-3-Hydroxybutanoyl-CoA hydro-lyase (EC 4.2.1.-, 4.2.1.116, 4.2.1.17, 4.2.1.55), encoded by Shew_0019 or Shew_2425 or MetaCyc_GHQJ_558_MONOMER or MetaCyc_GHQJ_1727_MONOMER or MetaCyc_GHQJ_2661_MONOMER.
- (R)-3-hydroxybutanoyl-CoA(4-) ⇌ (S)-3-hydroxybutanoyl-CoA(4-) in the intracellular. (S)-3-Hydroxybutanoyl-CoA 3-epimerase (EC 5.1.2.3), encoded by Shew_0019 or Shew_2425 or MetaCyc_GHQJ_2510_MONOMER.
- H(+) + acetoacetyl-CoA(4-) + NADPH ⇌ (S)-3-hydroxybutanoyl-CoA(4-) + NADP(+) in the intracellular. (S)-3-Hydroxybutanoyl-CoA:NADP+ oxidoreductase (EC 1.1.1.157, 1.1.1.35), encoded by Shew_0019 or Shew_2425 or Shew_2864.
- 2 H(+) + succinate(2-) + NADPH ⇌ 4-oxobutanoate + H2O + NADP(+) in the intracellular. Succinate-semialdehyde:NADP+ oxidoreductase (EC 1.2.1.16, 1.2.1.79), encoded by Shew_3173 or MetaCyc_GHQJ_3278_MONOMER.
- H(+) + crotonoyl-CoA(4-) + NADPH ⇌ butanoyl-CoA + NADP(+) in the intracellular. butanoyl-CoA:NADP+ 2,3-oxidoreductase (EC 1.3.1.86), encoded by MetaCyc_GHQJ_1725_MONOMER.
- acetyl-CoA(4-) + butyrate ⇌ butanoyl-CoA + acetate in the intracellular. Butanoyl-CoA:acetate CoA-transferase (EC 2.8.3.8), encoded by MetaCyc_GHQJ_2665_MONOMER.
- CoA + butanoyl phosphate(2-) ⇌ butanoyl-CoA + phosphate in the intracellular. butanoyl-CoA:phosphate butanoyltransferase (EC 2.3.1.19), no gene assigned.
- H(+) + butanoyl-CoA + NADPH ⇌ butanal + CoA + NADP(+) in the intracellular. butanal:NADP+ oxidoreductase (CoA-acylating) (EC 1.2.1.10, 1.2.1.57), no gene assigned.
- 2 H(+) + NADH(2-) + succinate(2-) ⇌ 4-oxobutanoate + H2O + NAD(+) in the intracellular. Succinate-semialdehyde:NAD+ oxidoreductase (EC 1.2.1.16, 1.2.1.24), encoded by Shew_3173.
- 4-oxobutanoate + L-glutamate ⇌ 4-aminobutanoate + 2-oxoglutarate in the intracellular. 4-aminobutanoate:2-oxoglutarate aminotransferase (EC 2.6.1.19), encoded by Shew_3172 or MetaCyc_GHQJ_3277_MONOMER.
- H(+) + L-glutamate ⇌ CO(2) + 4-aminobutanoate in the intracellular. L-glutamate 1-carboxy-lyase (4-aminobutanoate-forming) (EC 4.1.1.15, 4.1.1.19), encoded by Shew_2535.
- 4-oxobutanoate + L-alanine zwitterion ⇌ 4-aminobutanoate + pyruvate in the intracellular. 4-aminobutyrate transaminase (pyruvate dependent) (EC 2.6.1.-, 2.6.1.96), encoded by Shew_3172.
- H(+) + 2 pyruvate ⇌ CO(2) + 2-acetyllactate in the intracellular. pyruvate:pyruvate acetaldehydetransferase (decarboxylating) (EC 2.2.1.6, 4.1.3.18), encoded by Shew_0289 or Shew_0290 or Shew_1775 or Shew_1776 or MetaCyc_GHQJ_1831_MONOMER or MetaCyc_GHQJ_302_MONOMER or MetaCyc_GHQJ_303_MONOMER or MetaCyc_GHQJ_1832_MONOMER.
- H(+) + CO(2) + reduced ferredoxin + acetyl-CoA(4-) ⇌ CoA + oxidized ferredoxin + pyruvate in the intracellular. pyruvate:ferredoxin 2-oxidoreductase (CoA-acetylating) (EC 1.2.7.-, 1.2.7.1), encoded by Shew_2390 or Shew_3429 or Shew_3430 or Shew_3431.
- CoA + pyruvate ⇌ acetyl-CoA(4-) + formate in the intracellular. Acetyl-CoA:formate C-acetyltransferase (EC 1.97.1.4, 2.3.1.54), encoded by Shew_2390 or Shew_3429 or Shew_3430 or Shew_3431 or MetaCyc_GHQJ_2475_MONOMER.
- CoA + acetoacetyl-CoA(4-) ⇌ 2 acetyl-CoA(4-) in the intracellular. Acetyl-CoA:acetyl-CoA C-acetyltransferase (EC 2.3.1.16, 2.3.1.9), encoded by Shew_1667 or Shew_2858.
- acetoacetate + acetyl-CoA(4-) ⇌ (3S)-3-hydroxy-3-methylglutaryl-CoA(5-) in the intracellular. (S)-3-hydroxy-3-methylglutaryl-CoA acetoacetate-lyase (acetyl-CoA-forming) (EC 4.1.3.4), encoded by Shew_2574.
- acetoacetate + succinyl-CoA(5-) ⇌ acetoacetyl-CoA(4-) + succinate(2-) in the intracellular. succinyl-CoA:acetoacetate CoA-transferase (EC 2.8.3.5), encoded by Shew_2575 or Shew_2576.
- succinate(2-) + Ubiquinone ⇌ Ubiquinol + fumarate(2-) in the intracellular. Succinate:ubiquinone oxidoreductase (EC 1.3.5.1), encoded by Shew_0332 or Shew_0333 or Shew_0334 or Shew_0335 or Shew_1651 or Shew_1652 or Shew_1653 or Shew_1654 or Shew_3112.
- ATP + butyrate ⇌ butanoyl phosphate(2-) + ADP in the intracellular. ATP:butanoate 1-phosphotransferase (EC 2.7.2.7), no gene assigned.
- H2O + crotonoyl-CoA(4-) ⇌ (R)-3-hydroxybutanoyl-CoA(4-) in the intracellular. (3R)-3-Hydroxybutanoyl-CoA hydro-lyase (EC 1.1.1.36, 4.2.1.55), encoded by MetaCyc_GHQJ_1726_MONOMER.